One subsystem of Path2Models BMID000000142554, a genome-scale metabolic model of Chroococcidiopsis thermalis PCC 7203: 4 reactions and 10 genes.
The model assigns no subsystems; reactions are grouped by the KEGG pathway of their KEGG reaction, so a group may be only a fragment of its pathway. Arrows are two-way because the pipeline did not curate directions.

reaction | equation | compartment | EC | gene rule | PMID
dTDP-6-deoxy-L-talose:NADP+ 4-oxidoreductase | H(+) + dTDP-4-dehydro-6-deoxy-L-mannose(2-) + NADPH ⇌ NADP(+) + dTDP-6-deoxy-beta-L-mannose | intracellular | 1.1.1.133, 1.1.1.134 | Chro_3417 or Chro_4644 | -
dTDP-4-dehydro-6-deoxy-D-glucose 3,5-epimerase | dTDP-4-dehydro-6-deoxy-L-mannose(2-) ⇌ dTDP-4-dehydro-6-deoxy-alpha-D-glucose | intracellular | 5.1.3.13 | Chro_0224 or Chro_0700 or Chro_4643 | -
dTDPglucose 4,6-hydro-lyase | H2O + dTDP-4-dehydro-6-deoxy-alpha-D-glucose ⇌ dTDP-alpha-D-glucose | intracellular | 4.2.1.46 | Chro_2470 or Chro_3978 or Chro_5239 | -
dTTP:alpha-D-glucose-1-phosphate thymidylyltransferase | H(+) + diphosphate(3-) + dTDP-alpha-D-glucose ⇌ H(+) + dTTP(3-) + alpha-D-glucose 1-phosphate(2-) | intracellular | 2.7.7.24, 2.7.7.33 | Chro_0225 or Chro_4642 | -

Subsystem: Polyketide sugar unit biosynthesis